AGORA2 Bifidobacterium catenulatum DSM 16992: Vitamin B2 metabolism
Organism: Bifidobacterium catenulatum DSM 16992
7 reactions and 5 genes.

reaction | equation | compartment | EC | gene rule | PMID
diaminohydroxyphosphoribosylaminopyrimidine deaminase | 2,5-Diamino-6-hydroxy-4-(5-phosphoribosylamino)-pyrimidine + Water + proton -> 5-Amino-6-(5-phosphoribosylamino)uracil + Ammonium | cytosol | 3.5.4.26 | 566552.4.peg.1151 | -
5-amino-6-(5-phosphoribosylamino)uracil reductase | 5-Amino-6-(5-phosphoribosylamino)uracil + proton + Nicotinamide adenine dinucleotide phosphate - reduced -> 5-Amino-6-(5-phosphoribitylamino)uracil + Nicotinamide adenine dinucleotide phosphate | cytosol | 1.1.1.193 | 566552.6.1172_2_5.peg | -
diaminohydroxyphosphoribosylaminopryrimidine deaminase (25drapp) | 2,5-Diamino-6-(ribosylamino)-4-(3H)-pyrimidinone 5-phosphate + Water + proton -> 5-Amino-6-(5-phosphoribosylamino)uracil + Ammonium | cytosol | 3.5.4.26 | 566552.6.1172_2_5.peg | -
GTP diphosphokinase | ATP + GTP -> AMP + Guanosine 3-diphosphate 5-triphosphate + proton | cytosol | 2.7.6.5 | 566552.4.peg.472 | -
Riboflavin Kinase | ATP + Riboflavin -> ADP + FMN + proton | cytosol | 2.7.1.26 | 566552.6.1320_17_19.peg | -
FMN Adenylyltransferase | ATP + FMN + proton -> Flavin adenine dinucleotide oxidized + Diphosphate | cytosol | 2.7.7.2 | 566552.6.1320_17_19.peg | -
FMN reductase | FMN + proton + Nicotinamide adenine dinucleotide phosphate - reduced -> Reduced FMN + Nicotinamide adenine dinucleotide phosphate | cytosol | 1.5.1.29 | 566552.4.peg.1297 | -